One subsystem of SRR9220459.asm1 (Gibbons-Lab/2021_microbiome_course_data), a genome-scale metabolic model of an organism or community that the file does not name: 153 reactions and 149 genes (part 1 of 2).
The model file names no subsystems; reactions are grouped by the subsystem or pathway that their identifiers have in BiGG, VMH, KEGG or MetaCyc, so a group may be only a fragment of its pathway.

1. 2  hydroxymethyl phenol transport inout via proton symport
   2 Hydroxymethyl phenol [extracellular space] + H+ [extracellular space] <-> 2 Hydroxymethyl phenol [cytosol] + H+ [cytosol]

2. 2 Phosphoglycolate transport inout via proton symport
   2-Phosphoglycolate [extracellular space] + H+ [extracellular space] <-> 2-Phosphoglycolate [cytosol] + H+ [cytosol]

3. 3 methylbutanoic acid transport H symport
   3 methylbutanoic acid [cytosol] + H+ [cytosol] <-> 3 methylbutanoic acid [extracellular space] + H+ [extracellular space]

4. MNXR68734
   4-Hydroxy-benzyl alcohol [extracellular space] <-> 4-Hydroxy-benzyl alcohol [cytosol]

5. Trans-4-Hydroxy-L-proline transport (transport mechanism unknown - evidence from biolog data)
   Trans 4 Hydroxy L proline [extracellular space] <-> Trans 4 Hydroxy L proline [cytosol]

6. 6 Phospho D gluconate transport inout via proton symport
   6-Phospho-D-gluconate [extracellular space] + H+ [extracellular space] <-> 6-Phospho-D-gluconate [cytosol] + H+ [cytosol]

7. N-Acetyl-D-glucosamine transport via PEP:Pyr PTS
   N-Acetyl-D-glucosamine [extracellular space] + Phosphoenolpyruvate [cytosol] -> N-Acetyl-D-glucosamine 6-phosphate [cytosol] + Pyruvate [cytosol]
   Genes: k141_474_4 or (k141_306_17 and k141_442_47) or (k141_306_17 and k141_381_33 and k141_442_47)

8. Galactose transport via PTS
   D-Galactose [extracellular space] + Phosphoenolpyruvate [cytosol] <-> D-Galactose 6-phosphate [cytosol] + Pyruvate [cytosol]
   Genes: k141_306_17 and k141_442_47

9. L-alanine transport via ABC system
   L-Alanine [extracellular space] + ATP [cytosol] + H2O [cytosol] -> ADP [cytosol] + L-Alanine [cytosol] + H+ [cytosol] + Phosphate [cytosol]
   Genes: k141_103_19 or k141_115_5 or k141_125_1 or k141_185_10 or k141_185_9 or (k141_304_24 and k141_304_25 and k141_304_26 and k141_304_27)

10. Arbutin transport via PEPPyr PTS
   Arbutin [extracellular space] + Phosphoenolpyruvate [cytosol] -> Arbutin 6-phosphate [cytosol] + Pyruvate [cytosol]
   Genes: k141_306_17 or (k141_306_17 and k141_442_47) or (k141_306_17 and k141_442_47 and k141_474_4)

11. L-arabinose transport via ABC system, EC 3.6.3.17
   L-Arabinose [extracellular space] + ATP [cytosol] + H2O [cytosol] -> ADP [cytosol] + L-Arabinose [cytosol] + H+ [cytosol] + Phosphate [cytosol]
   Genes: k141_175_10 and k141_175_11 and k141_175_9

12. L-arabinose transport via proton symport
   L-Arabinose [extracellular space] + H+ [extracellular space] -> L-Arabinose [cytosol] + H+ [cytosol]
   Genes: k141_241_21 or k141_397_3

13. L-ascorbate transport via PEP:Pyr PTS
   L-Ascorbate [extracellular space] + Phosphoenolpyruvate [cytosol] -> L-ascorbate-6-phosphate [cytosol] + Pyruvate [cytosol]
   Genes: k141_306_17 and k141_442_47

14. Arsenite transport via diffusion (extracellular to cytoplasm)
   Arsenite [cytosol] <-> Arsenite [extracellular space]

15. L-aspartate transport via ABC system, EC 3.6.3.21
   L-Aspartate [extracellular space] + ATP [cytosol] + H2O [cytosol] -> ADP [cytosol] + L-Aspartate [cytosol] + H+ [cytosol] + Phosphate [cytosol]
   Genes: k141_103_19 or k141_115_5 or k141_125_1 or k141_185_10 or k141_185_9 or (k141_185_10 and k141_185_9) or (k141_125_1 and k141_125_3 and k141_185_9)

16. L aspartate reversible transport via proton symport
   L-Aspartate [extracellular space] + H+ [extracellular space] -> L-Aspartate [cytosol] + H+ [cytosol]
   Genes: k141_404_7

17. Biotin ABC transporter
   ATP [cytosol] + Biotin [extracellular space] + H2O [cytosol] -> ADP [cytosol] + Biotin [cytosol] + H+ [cytosol] + Phosphate [cytosol]
   Genes: k141_128_10 and k141_128_11 and k141_128_12 and k141_143_4

18. Calcium efflux  via ABC system, EC 3.6.3.8
   ATP [cytosol] + Calcium [cytosol] + H2O [cytosol] -> ADP [cytosol] + Calcium [extracellular space] + H+ [cytosol] + Phosphate [cytosol]
   Genes: k141_223_15

19. Cadmium transport out via ABC system, EC 3.6.3.3, 3.6.3.46
   ATP [cytosol] + Cadmium [cytosol] + H2O [cytosol] -> ADP [cytosol] + Cadmium [extracellular space] + H+ [cytosol] + Phosphate [cytosol]
   Genes: k141_24_14 or k141_345_15

20. Choline transport via ABC system
   ATP [cytosol] + Choline [extracellular space] + H2O [cytosol] -> ADP [cytosol] + Choline [cytosol] + H+ [cytosol] + Phosphate [cytosol]
   Genes: k141_16_6 or k141_385_57 or k141_44_1 or (k141_355_4 and k141_380_4)

21. Choline sulfate transport in via ABC system
   ATP [cytosol] + Choline sulfate [extracellular space] + H2O [cytosol] -> ADP [cytosol] + Choline sulfate [cytosol] + H+ [cytosol] + Phosphate [cytosol]
   Genes: k141_16_6 or k141_385_57

22. L-carnitine transport via ABC system
   ATP [cytosol] + L-Carnitine [extracellular space] + H2O [cytosol] -> ADP [cytosol] + L-Carnitine [cytosol] + H+ [cytosol] + Phosphate [cytosol]
   Genes: k141_16_6 or k141_385_57

23. L-cysteine transport via ABC system, EC 3.6.3.21
   ATP [cytosol] + L-Cysteine [extracellular space] + H2O [cytosol] -> ADP [cytosol] + L-Cysteine [cytosol] + H+ [cytosol] + Phosphate [cytosol]
   Genes: k141_103_19 or k141_115_5 or k141_125_1 or k141_185_10 or k141_185_9 or (k141_115_4 and k141_185_9)

24. D-alanine transport via proton symport
   D-Alanine [extracellular space] + H+ [extracellular space] -> D-Alanine [cytosol] + H+ [cytosol]
   Genes: k141_127_4 or k141_408_2 or k141_68_37

25. Dodecanoate transport via proton symport
   Dodecanoate (n-C12:0) [periplasm] + H+ [periplasm] -> Dodecanoate (n-C12:0) [cytosol] + H+ [cytosol]

26. Dextrin transport in via proton symport
   Dextrin [extracellular space] + H+ [extracellular space] -> Dextrin [cytosol] + H+ [cytosol]

27. Dipeptide transport via ABC system  cgly
   ATP [cytosol] + Cys Gly [extracellular space] + H2O [cytosol] -> ADP [cytosol] + Cys Gly [cytosol] + H+ [cytosol] + Phosphate [cytosol]
   Genes: k141_20_2 and k141_20_3 and k141_20_6 and k141_454_39

28. 5-Deoxy-D-ribose transport by diffusion
   5'-deoxyribose [cytosol] -> 5'-deoxyribose [extracellular space]

29. D-serine transport via proton symport
   H+ [extracellular space] + D-Serine [extracellular space] -> H+ [cytosol] + D-Serine [cytosol]
   Genes: k141_127_4 or k141_68_37

30. 1-deoxy-d-xyluose transport
   1-deoxy-D-xylulose [extracellular space] <-> 1-deoxy-D-xylulose [periplasm]

31. Iron (II) transport via ABC system
   ATP [cytosol] + Fe2+ [extracellular space] + H2O [cytosol] -> ADP [cytosol] + Fe2+ [cytosol] + H+ [cytosol] + Phosphate [cytosol]
   Genes: k141_293_10 or k141_34_1 or k141_350_6 or k141_385_47 or k141_51_12 or (k141_293_9 and k141_34_1) or (k141_350_6 and k141_350_7)

32. Iron (III) transport via ABC system, EC 3.6.3.30
   ATP [cytosol] + Iron (Fe3+) [extracellular space] + H2O [cytosol] -> ADP [cytosol] + Iron (Fe3+) [cytosol] + H+ [cytosol] + Phosphate [cytosol]
   Genes: k141_34_1 or k141_34_2 or k141_363_6 or k141_46_5 or (k141_293_10 and k141_293_9) or (k141_34_1 and k141_34_2) or (k141_34_2 and k141_381_21)

33. Iron  III  dicitrate transport via ABC system
   ATP [cytosol] + 2 Citrate [extracellular space] + Iron (Fe3+) [extracellular space] + H2O [cytosol] -> ADP [cytosol] + 2 Citrate [cytosol] + Iron (Fe3+) [cytosol] + H+ [cytosol] + Phosphate [cytosol]
   Genes: k141_293_9 or k141_34_2 or (k141_34_2 and k141_46_5)

34. D-fructose transport via PEP:Pyr PTS
   D-Fructose [extracellular space] + Phosphoenolpyruvate [cytosol] -> D-Fructose 1-phosphate [cytosol] + Pyruvate [cytosol]
   Genes: k141_175_33 or k141_68_35 or (k141_175_31 and k141_175_32) or (k141_306_17 and k141_442_47) or (k141_175_31 and k141_175_32 and k141_175_33) or (k141_175_32 and k141_306_17 and k141_442_47) or (k141_306_17 and k141_442_47 and k141_68_35)

35. L-Fucose transport (transport mechanism unknown - evidence from biolog data)
   L-Fucose [extracellular space] <-> L-Fucose [cytosol]

36. Fumarate reversible transport via symport
   Fumarate [extracellular space] + H+ [extracellular space] -> Fumarate [cytosol] + H+ [cytosol]
   Genes: k141_404_7

37. Galactomannan transport via ABC system
   ATP [cytosol] + Galactomannan(n=4 repeat units mannose, alpha-1,4 man) [extracellular space] + H2O [cytosol] -> ADP [cytosol] + Galactomannan(n=4 repeat units mannose, alpha-1,4 man) [cytosol] + H+ [cytosol] + Phosphate [cytosol]
   Genes: k141_20_6 and k141_454_36 and k141_454_37 and k141_454_39

38. Galactomannan transport via ABC system
   ATP [cytosol] + Galactomannan(n=6 repeat units mannose, alpha-1,4 man) [extracellular space] + H2O [cytosol] -> ADP [cytosol] + Galactomannan(n=6 repeat units mannose, alpha-1,4 man) [cytosol] + H+ [cytosol] + Phosphate [cytosol]
   Genes: k141_20_6 and k141_454_36 and k141_454_37 and k141_454_39

39. Galactitol transport via PEP:Pyr PTS
   Galactitol [extracellular space] + Phosphoenolpyruvate [cytosol] -> Galactitol 1-phosphate [cytosol] + Pyruvate [cytosol]
   Genes: k141_306_17 and k141_442_47

40. D-galactose transport via ABC system, EC 3.6.3.17
   ATP [cytosol] + D-Galactose [extracellular space] + H2O [cytosol] -> ADP [cytosol] + D-Galactose [cytosol] + H+ [cytosol] + Phosphate [cytosol]
   Genes: k141_422_87 or (k141_197_8 and k141_300_4)

41. D galactose transport in via proton symport
   D-Galactose [extracellular space] + H+ [extracellular space] -> D-Galactose [cytosol] + H+ [cytosol]
   Genes: k141_397_3

42. D-glucosamine transport via PEP:Pyr PTS
   D-Glucosamine [extracellular space] + Phosphoenolpyruvate [cytosol] -> D-Glucosamine 6-phosphate [cytosol] + Pyruvate [cytosol]
   Genes: k141_46_19 or k141_81_14 or (k141_306_17 and k141_442_47) or (k141_306_17 and k141_381_33 and k141_442_47)

43. Glucomannan transport via ABC system
   ATP [cytosol] + Glucomannan (n=4 repeat units, glc beta-1,4 man) [extracellular space] + H2O [cytosol] -> ADP [cytosol] + Glucomannan (n=4 repeat units, glc beta-1,4 man) [cytosol] + H+ [cytosol] + Phosphate [cytosol]
   Genes: k141_20_6 and k141_454_36 and k141_454_37 and k141_454_39

44. Glucomannan transport via ABC system
   ATP [cytosol] + Glucomannan (n=6 repeat units, glc beta-1,4 man) [extracellular space] + H2O [cytosol] -> ADP [cytosol] + Glucomannan (n=6 repeat units, glc beta-1,4 man) [cytosol] + H+ [cytosol] + Phosphate [cytosol]
   Genes: k141_20_6 and k141_454_36 and k141_454_37 and k141_454_39

45. D-glucose transport via ABC system, EC 3.6.3.17
   ATP [cytosol] + D-Glucose [extracellular space] + H2O [cytosol] -> ADP [cytosol] + D-Glucose [cytosol] + H+ [cytosol] + Phosphate [cytosol]
   Genes: (k141_175_11 and k141_175_18) or (k141_197_8 and k141_300_4) or (k141_175_18 and k141_274_18 and k141_397_11) or (k141_274_18 and k141_301_10 and k141_34_10 and k141_383_6)

46. D-glucose transport via PEP:Pyr PTS
   D-Glucose [extracellular space] + Phosphoenolpyruvate [cytosol] -> D-Glucose 6-phosphate [cytosol] + Pyruvate [cytosol]
   Genes: k141_46_19 or k141_474_4 or (k141_306_17 and k141_442_47) or (k141_306_17 and k141_381_33 and k141_442_47)

47. L-glutamine transport via ABC system, EC 3.6.3.21
   ATP [cytosol] + L-Glutamine [extracellular space] + H2O [cytosol] -> ADP [cytosol] + L-Glutamine [cytosol] + H+ [cytosol] + Phosphate [cytosol]
   Genes: k141_103_19 or k141_113_43 or k141_115_5 or k141_125_1 or k141_185_10 or k141_185_9 or (k141_185_10 and k141_185_9) or (k141_115_5 and k141_185_10 and k141_185_8) or (k141_185_10 and k141_185_8 and k141_185_9) or (k141_125_1 and k141_125_2 and k141_125_3 and k141_129_1)

48. Glucan transport via ATP transporter
   ATP [cytosol] + Beta-1,3/1,4-glucan (Barley, n=6, Glc beta1->3,4 Glc) [extracellular space] + H2O [cytosol] -> ADP [cytosol] + Beta-1,3/1,4-glucan (Barley, n=6, Glc beta1->3,4 Glc) [cytosol] + H+ [cytosol] + Phosphate [cytosol]
   Genes: k141_20_6

49. Glucan transport via ATP transporter
   ATP [cytosol] + Beta-1,3/1,4-glucan (Barley, n=4, Glc beta1->3,4 Glc) [extracellular space] + H2O [cytosol] -> ADP [cytosol] + Beta-1,3/1,4-glucan (Barley, n=4, Glc beta1->3,4 Glc) [cytosol] + H+ [cytosol] + Phosphate [cytosol]
   Genes: k141_20_6

50. L-glutamate transport via ABC system, EC 3.6.3.21
   ATP [cytosol] + L-Glutamate [extracellular space] + H2O [cytosol] -> ADP [cytosol] + L-Glutamate [cytosol] + H+ [cytosol] + Phosphate [cytosol]
   Genes: k141_103_19 or k141_115_5 or k141_125_1 or k141_185_10 or k141_185_9 or (k141_185_10 and k141_185_9) or (k141_125_1 and k141_125_3 and k141_185_9)

51. L glutamate transport via proton symport  reversible
   L-Glutamate [extracellular space] + H+ [extracellular space] -> L-Glutamate [cytosol] + H+ [cytosol]
   Genes: k141_404_7

52. Na+/glutamate symport
   L-Glutamate [extracellular space] + Sodium [extracellular space] -> L-Glutamate [cytosol] + Sodium [cytosol]
   Genes: k141_404_7

53. Glycine betaine transport via ABC system
   ATP [cytosol] + Glycine betaine [extracellular space] + H2O [cytosol] -> ADP [cytosol] + Glycine betaine [cytosol] + H+ [cytosol] + Phosphate [cytosol]
   Genes: k141_168_10 or k141_16_6 or k141_303_14 or k141_30_5 or k141_44_1 or (k141_355_4 and k141_380_4)

54. Sn-Glycerol 3-phosphate transport via ABC system, EC 3.6.3.20
   ATP [cytosol] + Glycerol 3-phosphate [extracellular space] + H2O [cytosol] -> ADP [cytosol] + Glycerol 3-phosphate [cytosol] + H+ [cytosol] + Phosphate [cytosol]
   Genes: (k141_34_10 and k141_34_11) or (k141_241_21 and k141_274_18 and k141_397_11)

55. Glycine transport via ABC system
   ATP [cytosol] + Glycine [periplasm] + H2O [cytosol] -> ADP [cytosol] + Glycine [cytosol] + H+ [cytosol] + Phosphate [cytosol]
   Genes: (k141_125_1 and k141_185_9) or (k141_304_24 and k141_304_25 and k141_304_26)

56. Glutathione transport
   ATP [cytosol] + Reduced glutathione [extracellular space] + H2O [cytosol] -> ADP [cytosol] + Reduced glutathione [cytosol] + H+ [cytosol] + Phosphate [cytosol]
   Genes: k141_454_37 or (k141_115_4 and k141_185_9) or (k141_127_24 and k141_20_5) or (k141_127_24 and k141_454_39) or (k141_185_10 and k141_185_9) or (k141_127_21 and k141_127_24 and k141_20_5) or (k141_127_21 and k141_127_24 and k141_454_39) or (k141_127_24 and k141_20_5 and k141_454_38) or (k141_127_24 and k141_454_38 and k141_454_39)

57. H2s transport (diffusion)
   Hydrogen sulfide [cytosol] <-> Hydrogen sulfide [extracellular space]
   Genes: none (spontaneous)

58. Bicarbonate transport via ABC
   ATP [cytosol] + H2O [cytosol] + Bicarbonate [extracellular space] -> ADP [cytosol] + H+ [cytosol] + Bicarbonate [cytosol] + Phosphate [cytosol]
   Genes: k141_422_99

59. Heme transport via ABC system, EC 3.6.3.41
   ATP [cytosol] + H2O [cytosol] + Protoheme [extracellular space] -> ADP [cytosol] + H+ [cytosol] + Protoheme [cytosol] + Phosphate [cytosol]
   Genes: k141_293_9

60. Hexanesulfonate transport via ABC system
   ATP [cytosol] + H2O [cytosol] + Hexanesulfonate [extracellular space] -> ADP [cytosol] + H+ [cytosol] + Hexanesulfonate [cytosol] + Phosphate [cytosol]
   Genes: k141_16_6

61. L-histidine transport via ABC system, EC 3.6.3.21
   ATP [cytosol] + H2O [cytosol] + L-Histidine [extracellular space] -> ADP [cytosol] + H+ [cytosol] + L-Histidine [cytosol] + Phosphate [cytosol]
   Genes: k141_103_19 or k141_115_5 or k141_125_1 or k141_125_3 or k141_185_10 or k141_185_9

62. Hydroxymethl pyrimidine phosphate ABC transport
   4-Amino-5-hydroxymethyl-2-methylpyrimidine [extracellular space] + ATP [cytosol] + H2O [cytosol] -> 4-Amino-5-hydroxymethyl-2-methylpyrimidine [cytosol] + ADP [cytosol] + H+ [cytosol] + Phosphate [cytosol]
   Genes: k141_354_8

63. Hydroquinone transport inout via proton symport
   H+ [extracellular space] + Hydroquinone [extracellular space] <-> H+ [cytosol] + Hydroquinone [cytosol]

64. L-isoleucine transport via ABC system
   ATP [cytosol] + H2O [cytosol] + L-Isoleucine [extracellular space] -> ADP [cytosol] + H+ [cytosol] + L-Isoleucine [cytosol] + Phosphate [cytosol]
   Genes: k141_103_19 or k141_115_5 or k141_125_1 or k141_185_10 or k141_185_9 or (k141_304_24 and k141_304_25 and k141_304_26 and k141_304_27)

65. Inositol transport in via ABC transport
   ATP [cytosol] + H2O [cytosol] + Myo-Inositol [extracellular space] -> ADP [cytosol] + H+ [cytosol] + Myo-Inositol [cytosol] + Phosphate [cytosol]
   Genes: k141_175_9 and k141_197_8 and k141_274_18 and k141_301_9

66. Potassium ABC transporter, EC 3.6.3.10, 3.6.3.12
   ATP [cytosol] + H2O [cytosol] + Potassium [extracellular space] -> ADP [cytosol] + H+ [cytosol] + Potassium [cytosol] + Phosphate [cytosol]
   Genes: k141_350_2

67. Potassium transport via uniport (facilitated diffusion)
   Potassium [extracellular space] <-> Potassium [cytosol]
   Genes: k141_141_24 or k141_61_8

68. Lactose transport via ABC system (import)
   ATP [cytosol] + H2O [cytosol] + Lactose [extracellular space] -> ADP [cytosol] + H+ [cytosol] + Lactose [cytosol] + Phosphate [cytosol]
   Genes: (k141_175_11 and k141_175_18) or (k141_34_10 and k141_34_11)

69. Cysteate transport via ABC system
   L-Cysteate [extracellular space] + ATP [cytosol] + H2O [cytosol] -> L-Cysteate [cytosol] + ADP [cytosol] + H+ [cytosol] + Phosphate [cytosol]
   Genes: k141_16_6

70. L-leucine transport via ABC system
   ATP [cytosol] + H2O [cytosol] + L-Leucine [extracellular space] -> ADP [cytosol] + H+ [cytosol] + L-Leucine [cytosol] + Phosphate [cytosol]
   Genes: k141_103_19 or k141_115_5 or k141_125_1 or k141_185_10 or k141_185_9 or (k141_304_24 and k141_304_25 and k141_304_26 and k141_304_27)

71. Laminoribiose transport via ABC-transporter
   ATP [cytosol] + H2O [cytosol] + Laminaribiose [extracellular space] -> ADP [cytosol] + H+ [cytosol] + Laminaribiose [cytosol] + Phosphate [cytosol]
   Genes: k141_197_8 and k141_300_4

72. MALTHPabc
   ATP [cytosol] + H2O [cytosol] + Maltoheptaose [extracellular space] -> ADP [cytosol] + H+ [cytosol] + Maltoheptaose [cytosol] + Phosphate [cytosol]
   Genes: k141_175_18 and k141_274_18 and k141_397_11

73. Maltohexaose transport via ABC system
   ATP [cytosol] + H2O [cytosol] + Maltohexaose [extracellular space] -> ADP [cytosol] + H+ [cytosol] + Maltohexaose [cytosol] + Phosphate [cytosol]
   Genes: k141_175_18 and k141_274_18 and k141_81_4

74. Maltotriose transport via ABC system, EC 3.6.3
   ATP [cytosol] + H2O [cytosol] + Maltotriose [extracellular space] -> ADP [cytosol] + H+ [cytosol] + Maltotriose [cytosol] + Phosphate [cytosol]
   Genes: k141_81_4 or (k141_197_8 and k141_300_4) or (k141_175_18 and k141_274_18 and k141_81_4)

75. Maltose transport via ABC system, EC 3.6.3.19
   ATP [cytosol] + H2O [cytosol] + Maltose [extracellular space] -> ADP [cytosol] + H+ [cytosol] + Maltose [cytosol] + Phosphate [cytosol]
   Genes: k141_274_18 or k141_81_4 or (k141_175_11 and k141_175_18) or (k141_175_18 and k141_81_4) or (k141_197_8 and k141_300_4) or (k141_197_8 and k141_81_4) or (k141_300_4 and k141_301_10) or (k141_397_10 and k141_81_4) or (k141_81_4 and k141_81_5) or (k141_175_18 and k141_274_18 and k141_397_11) or (k141_274_18 and k141_301_10 and k141_34_10 and k141_383_6)

76. Maltose transport via PEP:Pyr PTS
   Maltose [extracellular space] + Phosphoenolpyruvate [cytosol] -> Maltose 6'-phosphate [cytosol] + Pyruvate [cytosol]
   Genes: (k141_306_17 and k141_442_47) or (k141_306_17 and k141_381_33 and k141_442_47)

77. Malate HNa lactate antiporter
   2 H+ [extracellular space] + L-Lactate [cytosol] + L-Malate [extracellular space] + Sodium [cytosol] -> 2 H+ [cytosol] + L-Lactate [extracellular space] + L-Malate [cytosol] + Sodium [extracellular space]
   Genes: k141_46_27

Subsystem: Transport